blankName (saracardoso/Metabolic_Models): Fatty acid desaturation (even-chain)
Organism: Homo sapiens
12 reactions and 6 genes.

- H+ + myristoyl-CoA + NADPH + O2 -> (9E)-tetradecenoyl-CoA + 2 H2O + NADP+ in the cytosol. MAR02281 (EC 1.14.19.1), encoded by SCD or SCD5.
- H+ + myristoyl-CoA + NADPH + O2 -> (7Z)-tetradecenoyl-CoA + 2 H2O + NADP+ in the cytosol. MAR02282 (EC 1.14.19.1), encoded by SCD or SCD5. Closed in the default model.
- H+ + myristoyl-CoA + NADPH + O2 -> 5-tetradecenoyl-CoA + 2 H2O + NADP+ in the cytosol. MAR02284 (EC 1.14.19.1), encoded by SCD or SCD5.
- H+ + NADPH + O2 + palmitoyl-CoA -> 2 H2O + NADP+ + palmitoleoyl-CoA in the cytosol. MAR02286 (EC 1.14.19.1), encoded by SCD or SCD5. Closed in the default model.
- H+ + NADPH + O2 + palmitoyl-CoA -> 7-hexadecenoyl-CoA + 2 H2O + NADP+ in the cytosol. MAR02287 (EC 1.14.19.1), encoded by SCD or SCD5. Closed in the default model.
- H+ + NADPH + O2 + stearoyl-CoA -> (13Z)-octadecenoyl-CoA + 2 H2O + NADP+ in the cytosol. MAR02292 (EC 1.14.19.1), encoded by SCD or SCD5. Closed in the default model.
- H+ + NADPH + O2 + stearoyl-CoA -> cis-vaccenoyl-CoA + 2 H2O + NADP+ in the cytosol. MAR02293 (EC 1.14.19.1), encoded by SCD or SCD5.
- H+ + NADPH + O2 + stearoyl-CoA -> 2 H2O + NADP+ + oleoyl-CoA in the cytosol. MAR02294 (EC 1.14.19.1), encoded by SCD or SCD5 or FADS6. Closed in the default model.
- H+ + NADPH + O2 + oleoyl-CoA -> (6Z,9Z)-octadecadienoyl-CoA + 2 H2O + NADP+ in the cytosol. MAR02359 (EC 1.14.19.-), encoded by FADS2 or FADS1 or FADS3. Closed in the default model.
- H+ + NADPH + O2 + stearoyl-CoA -> (9E)-octadecenoyl-CoA + 2 H2O + NADP+ in the cytosol. MAR02295 (EC 1.14.19.1), encoded by SCD or SCD5. Closed in the default model.
- H+ + NADPH + O2 + stearoyl-CoA -> (7Z)-octadecenoyl-CoA + 2 H2O + NADP+ in the cytosol. MAR02296 (EC 1.14.19.1), encoded by SCD or SCD5.
- (8Z,11Z)-eicosadienoyl-CoA + H+ + NADPH + O2 -> (5Z,8Z,11Z)-eicosatrienoyl-CoA + 2 H2O + NADP+ in the cytosol. MAR02365 (EC 1.14.19.-), encoded by FADS2 or FADS1 or FADS3.

Genes: SCD, SCD5, FADS6, FADS2, FADS1, FADS3